Folate biosynthesis in Ligilactobacillus agilis
Subsystem of Lactobacillus agilis strain UMNLA7 (Tjmoutinho/Lactobacillus), a genome-scale metabolic model of Ligilactobacillus agilis. It holds 4 reactions and 3 genes.
The model file names no subsystems; reactions are grouped by the subsystem or pathway that their identifiers have in BiGG, VMH, KEGG or MetaCyc, so a group may be only a fragment of its pathway.

1. 2-amino-4-hydroxy-6-hydroxymethyl-7,8-dihydropteridine-diphosphate:4-aminobenzoate 2-amino-4-hydroxydihydropteridine-6-methenyltransferase, EC 2.5.1.15
   ABEE + 2-Amino-4-hydroxy-6-hydroxymethyl-7-8-dihydropteridinediphosphate => PPi + H+ + Dihydropteroate  (cytosol)
   Genes: 1601_._6_._peg_._738 or 1601_._6_._peg_._739

2. 2-amino-4-hydroxy-6-hydroxymethyl-7,8-dihydropteridine:4-aminobenzoate 2-amino-4-hydroxydihydropteridine-6-methenyltransferase, EC 2.5.1.15
   ABEE + 6-hydroxymethyl dihydropterin <=> H2O + Dihydropteroate  (cytosol)
   Genes: 1601_._6_._peg_._738 or 1601_._6_._peg_._739

3. 7,8-dihydropteroate:L-glutamate ligase (ADP-forming), EC 6.3.2.12, 6.3.2.17
   ATP + L-Glutamate + Dihydropteroate => ADP + Phosphate + H+ + Dihydrofolate  (cytosol)
   Genes: 1601_._6_._peg_._649 and 1601_._6_._peg_._649

4. Tetrahydrofolate:L-glutamate gamma-ligase (ADP-forming), EC 6.3.2.17
   ATP + L-Glutamate + Tetrahydrofolate => ADP + Phosphate + H+ + THF-L-glutamate  (cytosol)
   Genes: 1601_._6_._peg_._649 and 1601_._6_._peg_._649

Genes: 1601_._6_._peg_._738, 1601_._6_._peg_._739, 1601_._6_._peg_._649